One subsystem of GCA_042849935.1 (dienerlab/2026_strain_course), a genome-scale metabolic model of an organism or community that the file does not name: 77 reactions and 16 genes.

1. ATP:D-glucose 6-phosphotransferase, EC 2.7.1.1, 2.7.1.2
   D-Glucose + ATP -> H+ + ADP + D-glucose-6-phosphate  (cytosol)
   Genes: BAABZL010000001_1_518

2. D-glucose-6-phosphate aldose-ketose-isomerase, EC 5.3.1.9
   D-glucose-6-phosphate <-> D-fructose-6-phosphate  (cytosol)
   Genes: BAABZL010000001_1_1672 or BAABZL010000001_1_328

3. ATP:D-fructose-6-phosphate 1-phosphotransferase, EC 2.7.1.11
   ATP + D-fructose-6-phosphate -> H+ + ADP + D-fructose-1,6-bisphosphate  (cytosol)
   Genes: BAABZL010000001_1_133 or BAABZL010000001_1_2512

4. D-fructose-1,6-bisphosphate D-glyceraldehyde-3-phosphate-lyase (glycerone-phosphate-forming), EC 4.1.2.13
   D-fructose-1,6-bisphosphate <-> Glycerone-phosphate + Glyceraldehyde3-phosphate  (cytosol)
   Genes: BAABZL010000001_1_1522 or BAABZL010000001_1_2996 or BAABZL010000001_1_3318 or BAABZL010000001_1_4569 or BAABZL010000001_1_626

5. D-glyceraldehyde-3-phosphate aldose-ketose-isomerase, EC 5.3.1.1
   Glyceraldehyde3-phosphate <-> Glycerone-phosphate  (cytosol)
   Genes: BAABZL010000001_1_3784

6. Sedoheptulose 1,7-bisphosphate D-glyceraldehyde-3-phosphate-lyase, EC 4.1.2.13
   Sedoheptulose 1,7-bisphosphate <-> Glycerone-phosphate + D-Erythrose4-phosphate  (cytosol)
   Genes: BAABZL010000001_1_1522 or BAABZL010000001_1_2996 or BAABZL010000001_1_3318 or BAABZL010000001_1_4569 or BAABZL010000001_1_626

7. D-Fructose 1-phosphate D-glyceraldehyde-3-phosphate-lyase, EC 4.1.2.13
   D-fructose-1-phosphate <-> Glycerone-phosphate + D-Glyceraldehyde  (cytosol)
   Genes: BAABZL010000001_1_1522 or BAABZL010000001_1_2996 or BAABZL010000001_1_3318 or BAABZL010000001_1_4569 or BAABZL010000001_1_626

8. beta-D-fructose-1,6-bisphosphate D-glyceraldehyde-3-phosphate-lyase (glycerone-phosphate-forming), EC 4.1.2.13
   1,6-di-O-phosphonato-beta-D-fructofuranose <-> Glycerone-phosphate + Glyceraldehyde3-phosphate  (cytosol)
   Genes: BAABZL010000001_1_1522 or BAABZL010000001_1_2996 or BAABZL010000001_1_3318 or BAABZL010000001_1_4569 or BAABZL010000001_1_626

9. D-Glyceraldehyde-3-phosphate:NAD+ oxidoreductase(phosphorylating), EC 1.2.1.12
   Phosphate + NAD + Glyceraldehyde3-phosphate <-> H+ + NADH + 1,3-Bisphospho-D-glycerate  (cytosol)
   Genes: BAABZL010000001_1_3786

10. ATP:3-phospho-D-glycerate 1-phosphotransferase, EC 2.7.2.3
   ATP + 3-Phosphoglycerate <-> ADP + 1,3-Bisphospho-D-glycerate  (cytosol)
   Genes: BAABZL010000001_1_3785

11. 3-phospho-D-glycerate 1,2-phosphomutase, EC 5.4.2.11
   H+ + 1,3-Bisphospho-D-glycerate -> DPG  (cytosol)

12. 2,3-bisphospho-D-glycerate 2-phosphohydrolase, EC 5.4.2.11
   H2O + DPG -> Phosphate + 2 H+ + 3-Phosphoglycerate  (cytosol)

13. 2-Phospho-D-glycerate 2,3-phosphomutase, EC 5.4.2.12
   2-Phospho-D-glycerate <-> 3-Phosphoglycerate  (cytosol)
   Genes: BAABZL010000001_1_3783

14. CTP:D-fructose-6-phosphate 1-phosphotransferase, EC 2.7.1.11
   CTP + D-fructose-6-phosphate -> H+ + CDP + D-fructose-1,6-bisphosphate  (cytosol)
   Genes: BAABZL010000001_1_133 or BAABZL010000001_1_2512

15. CTP:pyruvate 2-O-phosphotransferase, EC 2.7.1.40
   H+ + Phosphoenolpyruvate + CDP -> Pyruvate + CTP  (cytosol)
   Genes: BAABZL010000001_1_1142

16. CTP:Sedoheptulose 7-phosphate 1-phosphotransferase, EC 2.7.1.11
   CTP + Sedoheptulose7-phosphate -> H+ + CDP + Sedoheptulose 1,7-bisphosphate  (cytosol)
   Genes: BAABZL010000001_1_133 or BAABZL010000001_1_2512

17. CTP:D-Tagatose 6-phosphate 1-phosphotransferase, EC 2.7.1.11
   CTP + D-Tagatose 6-phosphate -> H+ + CDP + D-Tagatose 1,6-biphosphate  (cytosol)
   Genes: BAABZL010000001_1_133 or BAABZL010000001_1_2512

18. CTP:D-fructose-6-phosphate 1-phosphotransferase, EC 2.7.1.11
   CTP + 6-O-phosphonato-beta-D-fructofuranose -> H+ + CDP + 1,6-di-O-phosphonato-beta-D-fructofuranose  (cytosol)
   Genes: BAABZL010000001_1_133 or BAABZL010000001_1_2512

19. UTP:D-fructose-6-phosphate 1-phosphotransferase, EC 2.7.1.11
   UTP + D-fructose-6-phosphate -> H+ + UDP + D-fructose-1,6-bisphosphate  (cytosol)
   Genes: BAABZL010000001_1_133 or BAABZL010000001_1_2512

20. ITP:D-fructose-6-phosphate 1-phosphotransferase, EC 2.7.1.11
   ITP + D-fructose-6-phosphate -> H+ + IDP + D-fructose-1,6-bisphosphate  (cytosol)
   Genes: BAABZL010000001_1_133 or BAABZL010000001_1_2512

21. ITP:pyruvate 2-O-phosphotransferase, EC 2.7.1.40
   H+ + Phosphoenolpyruvate + IDP -> Pyruvate + ITP  (cytosol)
   Genes: BAABZL010000001_1_1142

22. ITP:D-glucose 6-phosphotransferase, EC 2.7.1.1, 2.7.1.2
   D-Glucose + ITP -> H+ + D-glucose-6-phosphate + IDP  (cytosol)
   Genes: BAABZL010000001_1_518

23. alpha-D-Glucose 6-phosphate ketol-isomerase, EC 5.3.1.9
   D-glucose-6-phosphate <-> beta-D-Glucose 6-phosphate  (cytosol)
   Genes: BAABZL010000001_1_1672 or BAABZL010000001_1_328

24. beta-D-Glucose 6-phosphate ketol-isomerase, EC 5.3.1.9
   beta-D-Glucose 6-phosphate <-> D-fructose-6-phosphate  (cytosol)
   Genes: BAABZL010000001_1_1672 or BAABZL010000001_1_328

25. ITP:D-fructose 6-phosphotransferase, EC 2.7.1.1, 2.7.1.2
   ITP + D-Fructose -> H+ + IDP + D-fructose-6-phosphate  (cytosol)
   Genes: BAABZL010000001_1_518

26. ITP:D-mannose 6-phosphotransferase, EC 2.7.1.1, 2.7.1.2
   ITP + D-Mannose -> H+ + IDP + D-mannose-6-phosphate  (cytosol)
   Genes: BAABZL010000001_1_518

27. ITP:Sedoheptulose 7-phosphate 1-phosphotransferase, EC 2.7.1.11
   ITP + Sedoheptulose7-phosphate -> H+ + IDP + Sedoheptulose 1,7-bisphosphate  (cytosol)
   Genes: BAABZL010000001_1_133 or BAABZL010000001_1_2512

28. ITP:D-glucosamine 6-phosphotransferase, EC 2.7.1.1, 2.7.1.2
   ITP + GLUM -> H+ + IDP + D-Glucosamine phosphate  (cytosol)
   Genes: BAABZL010000001_1_518

29. ITP:D-hexose 6-phosphotransferase, EC 2.7.1.1, 2.7.1.2
   ITP + D-Hexose -> IDP + D-Hexose 6-phosphate  (cytosol)
   Genes: BAABZL010000001_1_518

30. ITP:D-hexose 6-phosphotransferase, EC 2.7.1.1, 2.7.1.2
   ITP + Sorbitol -> H+ + IDP + Sorbitol 6-phosphate  (cytosol)
   Genes: BAABZL010000001_1_518

31. ITP:D-Tagatose 6-phosphate 1-phosphotransferase, EC 2.7.1.11
   ITP + D-Tagatose 6-phosphate -> H+ + IDP + D-Tagatose 1,6-biphosphate  (cytosol)
   Genes: BAABZL010000001_1_133 or BAABZL010000001_1_2512

32. ITP:D-glucose 6-phosphotransferase, EC 2.7.1.1, 2.7.1.2
   ITP + ALPHA-D-GLUCOSE -> H+ + IDP + 6-O-phosphonato-alpha-D-glucopyranose  (cytosol)
   Genes: BAABZL010000001_1_518

33. alpha-D-Glucose 6-phosphate ketol-isomerase, EC 5.3.1.9
   6-O-phosphonato-alpha-D-glucopyranose <-> 6-O-phosphonato-beta-D-fructofuranose  (cytosol)
   Genes: BAABZL010000001_1_1672 or BAABZL010000001_1_328

34. UTP:D-fructose-6-phosphate 1-phosphotransferase, EC 2.7.1.11
   UTP + 6-O-phosphonato-beta-D-fructofuranose -> H+ + UDP + 1,6-di-O-phosphonato-beta-D-fructofuranose  (cytosol)
   Genes: BAABZL010000001_1_133 or BAABZL010000001_1_2512

35. ITP:D-fructose-6-phosphate 1-phosphotransferase, EC 2.7.1.11
   ITP + 6-O-phosphonato-beta-D-fructofuranose -> H+ + IDP + 1,6-di-O-phosphonato-beta-D-fructofuranose  (cytosol)
   Genes: BAABZL010000001_1_133 or BAABZL010000001_1_2512

36. ATP:D-fructose-6-phosphate 1-phosphotransferase, EC 2.7.1.11
   ATP + 6-O-phosphonato-beta-D-fructofuranose -> H+ + ADP + 1,6-di-O-phosphonato-beta-D-fructofuranose  (cytosol)
   Genes: BAABZL010000001_1_133 or BAABZL010000001_1_2512

37. ITP:D-glucose 6-phosphotransferase, EC 2.7.1.1, 2.7.1.2
   beta-D-Glucose + ITP -> H+ + IDP + beta-D-Glucose 6-phosphate  (cytosol)
   Genes: BAABZL010000001_1_518

38. ITP:D-fructose 6-phosphotransferase, EC 2.7.1.1, 2.7.1.2
   ITP + D-Fructose -> H+ + IDP + 6-O-phosphonato-beta-D-fructofuranose  (cytosol)
   Genes: BAABZL010000001_1_518

39. ITP:D-mannose 6-phosphotransferase, EC 2.7.1.1, 2.7.1.2
   ITP + ALPHA-D-MANNOSE -> H+ + IDP + D-mannose-6-phosphate  (cytosol)
   Genes: BAABZL010000001_1_518

40. ITP:D-mannose 6-phosphotransferase, EC 2.7.1.1, 2.7.1.2
   ITP + beta-D-Mannose -> H+ + IDP + D-mannose-6-phosphate  (cytosol)
   Genes: BAABZL010000001_1_518

41. ITP:D-glucosamine 6-phosphotransferase, EC 2.7.1.1, 2.7.1.2
   ITP + beta-D-Glucosamine -> H+ + IDP + D-Glucosamine phosphate  (cytosol)
   Genes: BAABZL010000001_1_518

42. 2-phospho-D-glycerate hydro-lyase (phosphoenolpyruvate-forming), EC 4.2.1.11
   2-Phospho-D-glycerate <-> H2O + Phosphoenolpyruvate  (cytosol)
   Genes: BAABZL010000001_1_1846

43. ATP:pyruvate 2-O-phosphotransferase, EC 2.7.1.40
   H+ + ADP + Phosphoenolpyruvate -> Pyruvate + ATP  (cytosol)
   Genes: BAABZL010000001_1_1142

44. GTP:pyruvate 2-O-phosphotransferase, EC 2.7.1.40
   H+ + Phosphoenolpyruvate + GDP -> Pyruvate + GTP  (cytosol)
   Genes: BAABZL010000001_1_1142

45. UTP:pyruvate 2-O-phosphotransferase, EC 2.7.1.40
   H+ + UDP + Phosphoenolpyruvate -> Pyruvate + UTP  (cytosol)
   Genes: BAABZL010000001_1_1142

46. UTP:Sedoheptulose 7-phosphate 1-phosphotransferase, EC 2.7.1.11
   UTP + Sedoheptulose7-phosphate -> H+ + UDP + Sedoheptulose 1,7-bisphosphate  (cytosol)
   Genes: BAABZL010000001_1_133 or BAABZL010000001_1_2512

47. UTP:D-Tagatose 6-phosphate 1-phosphotransferase, EC 2.7.1.11
   UTP + D-Tagatose 6-phosphate -> H+ + UDP + D-Tagatose 1,6-biphosphate  (cytosol)
   Genes: BAABZL010000001_1_133 or BAABZL010000001_1_2512

48. dATP:pyruvate 2-O-phosphotransferase, EC 2.7.1.40
   H+ + Phosphoenolpyruvate + dADP -> Pyruvate + dATP  (cytosol)
   Genes: BAABZL010000001_1_1142

49. dATP:D-glucose 6-phosphotransferase, EC 2.7.1.1, 2.7.1.2
   D-Glucose + dATP -> H+ + D-glucose-6-phosphate + dADP  (cytosol)
   Genes: BAABZL010000001_1_518

50. dATP:D-fructose 6-phosphotransferase, EC 2.7.1.1, 2.7.1.2
   D-Fructose + dATP -> H+ + D-fructose-6-phosphate + dADP  (cytosol)
   Genes: BAABZL010000001_1_518

51. dATP:D-mannose 6-phosphotransferase, EC 2.7.1.1, 2.7.1.2
   dATP + D-Mannose -> H+ + D-mannose-6-phosphate + dADP  (cytosol)
   Genes: BAABZL010000001_1_518

52. dATP:D-glucosamine 6-phosphotransferase, EC 2.7.1.1, 2.7.1.2
   dATP + GLUM -> H+ + D-Glucosamine phosphate + dADP  (cytosol)
   Genes: BAABZL010000001_1_518

53. dATP:D-hexose 6-phosphotransferase, EC 2.7.1.1, 2.7.1.2
   dATP + D-Hexose -> dADP + D-Hexose 6-phosphate  (cytosol)
   Genes: BAABZL010000001_1_518

54. dATP:D-hexose 6-phosphotransferase, EC 2.7.1.1, 2.7.1.2
   dATP + Sorbitol -> H+ + dADP + Sorbitol 6-phosphate  (cytosol)
   Genes: BAABZL010000001_1_518

55. dATP:D-glucose 6-phosphotransferase, EC 2.7.1.1, 2.7.1.2
   dATP + ALPHA-D-GLUCOSE -> H+ + dADP + 6-O-phosphonato-alpha-D-glucopyranose  (cytosol)
   Genes: BAABZL010000001_1_518

56. dATP:D-glucose 6-phosphotransferase, EC 2.7.1.1, 2.7.1.2
   beta-D-Glucose + dATP -> H+ + dADP + beta-D-Glucose 6-phosphate  (cytosol)
   Genes: BAABZL010000001_1_518

57. dATP:D-fructose 6-phosphotransferase, EC 2.7.1.1, 2.7.1.2
   D-Fructose + dATP -> H+ + dADP + 6-O-phosphonato-beta-D-fructofuranose  (cytosol)
   Genes: BAABZL010000001_1_518

58. dATP:D-mannose 6-phosphotransferase, EC 2.7.1.1, 2.7.1.2
   dATP + ALPHA-D-MANNOSE -> H+ + D-mannose-6-phosphate + dADP  (cytosol)
   Genes: BAABZL010000001_1_518

59. dATP:D-mannose 6-phosphotransferase, EC 2.7.1.1, 2.7.1.2
   dATP + beta-D-Mannose -> H+ + D-mannose-6-phosphate + dADP  (cytosol)
   Genes: BAABZL010000001_1_518

60. dATP:D-glucosamine 6-phosphotransferase, EC 2.7.1.1, 2.7.1.2
   dATP + beta-D-Glucosamine -> H+ + D-Glucosamine phosphate + dADP  (cytosol)
   Genes: BAABZL010000001_1_518

61. dGTP:pyruvate 2-O-phosphotransferase, EC 2.7.1.40
   H+ + Phosphoenolpyruvate + dGDP -> Pyruvate + dGTP  (cytosol)
   Genes: BAABZL010000001_1_1142

62. NTP:pyruvate O2-phosphotransferase, EC 2.7.1.40
   H+ + Phosphoenolpyruvate + NDP -> Pyruvate + NTP  (cytosol)
   Genes: BAABZL010000001_1_1142

63. ATP:D-fructose 6-phosphotransferase, EC 2.7.1.4
   ATP + D-Fructose -> H+ + ADP + D-fructose-6-phosphate  (cytosol)
   Genes: BAABZL010000001_1_518

64. ATP:D-mannose 6-phosphotransferase, EC 2.7.1.1, 2.7.1.2
   ATP + D-Mannose -> H+ + ADP + D-mannose-6-phosphate  (cytosol)
   Genes: BAABZL010000001_1_518

65. ATP:beta-D-glucose 6-phosphotransferase, EC 2.7.1.1, 2.7.1.2
   beta-D-Glucose + ATP -> H+ + ADP + beta-D-Glucose 6-phosphate  (cytosol)
   Genes: BAABZL010000001_1_518

66. ATP:Sedoheptulose 7-phosphate 1-phosphotransferase, EC 2.7.1.11
   ATP + Sedoheptulose7-phosphate -> H+ + ADP + Sedoheptulose 1,7-bisphosphate  (cytosol)
   Genes: BAABZL010000001_1_133 or BAABZL010000001_1_2512

67. ATP:D-glucosamine 6-phosphotransferase, EC 2.7.1.1, 2.7.1.2
   ATP + GLUM -> H+ + ADP + D-Glucosamine phosphate  (cytosol)
   Genes: BAABZL010000001_1_518

68. ATP:D-hexose 6-phosphotransferase, EC 2.7.1.1, 2.7.1.2
   ATP + D-Hexose -> ADP + D-Hexose 6-phosphate  (cytosol)
   Genes: BAABZL010000001_1_518

69. ATP:D-hexose 6-phosphotransferase, EC 2.7.1.1, 2.7.1.2
   ATP + Sorbitol -> H+ + ADP + Sorbitol 6-phosphate  (cytosol)
   Genes: BAABZL010000001_1_518

70. ATP:D-tagatose-6-phosphate 1-phosphotransferase, EC 2.7.1.11
   ATP + D-Tagatose 6-phosphate -> H+ + ADP + D-Tagatose 1,6-biphosphate  (cytosol)
   Genes: BAABZL010000001_1_133 or BAABZL010000001_1_2512

71. 3-Phospho-D-erythronate hydro-lyase, EC 4.2.1.11
   3-Phospho-D-erythronate <-> H2O + Phosphoenol-4-deoxy-3-tetrulosonate  (cytosol)
   Genes: BAABZL010000001_1_1846

72. ATP:D-fructose 6-phosphotransferase, EC 2.7.1.4
   ATP + D-Fructose -> H+ + ADP + 6-O-phosphonato-beta-D-fructofuranose  (cytosol)
   Genes: BAABZL010000001_1_518

73. ATP:D-mannose 6-phosphotransferase, EC 2.7.1.1, 2.7.1.2
   ATP + ALPHA-D-MANNOSE -> H+ + ADP + D-mannose-6-phosphate  (cytosol)
   Genes: BAABZL010000001_1_518

74. ATP:D-mannose 6-phosphotransferase, EC 2.7.1.1, 2.7.1.2
   ATP + beta-D-Mannose -> H+ + ADP + D-mannose-6-phosphate  (cytosol)
   Genes: BAABZL010000001_1_518

75. ATP:alpha-D-glucose 6-phosphotransferase, EC 2.7.1.1, 2.7.1.2
   ATP + ALPHA-D-GLUCOSE -> H+ + ADP + 6-O-phosphonato-alpha-D-glucopyranose  (cytosol)
   Genes: BAABZL010000001_1_518

76. ATP:D-glucosamine 6-phosphotransferase, EC 2.7.1.1, 2.7.1.2
   ATP + beta-D-Glucosamine -> H+ + ADP + D-Glucosamine phosphate  (cytosol)
   Genes: BAABZL010000001_1_518

77. ATP:D-fructose 6-phosphotransferase, EC 2.7.1.4
   ATP + FRUCTOSE -> H+ + ADP + 6-O-phosphonato-beta-D-fructofuranose  (cytosol)
   Genes: BAABZL010000001_1_518

Genes: BAABZL010000001_1_1142, BAABZL010000001_1_518, BAABZL010000001_1_1846, BAABZL010000001_1_133, BAABZL010000001_1_2512, BAABZL010000001_1_1672, BAABZL010000001_1_328, BAABZL010000001_1_3784, BAABZL010000001_1_3786, BAABZL010000001_1_1522, BAABZL010000001_1_2996, BAABZL010000001_1_3318, BAABZL010000001_1_4569, BAABZL010000001_1_626, BAABZL010000001_1_3785, BAABZL010000001_1_3783

Subsystem: glycolysis III (from glucose)